Folate biosynthesis in Beijerinckia indica subsp. indica (strain ATCC 9039 / DSM 1715 / NCIB 8712)
Subsystem of Path2Models BMID000000140532, a genome-scale metabolic model of Beijerinckia indica subsp. indica (strain ATCC 9039 / DSM 1715 / NCIB 8712). It holds 25 reactions and 16 genes.
The model assigns no subsystems; reactions are grouped by the KEGG pathway of their KEGG reaction, so a group may be only a fragment of its pathway. Arrows are two-way because the pipeline did not curate directions.

- H(+) + NADH(2-) + folate ⇌ dihydrofolate(2-) + NAD(+) in the intracellular. dihydrofolate:NAD+ oxidoreductase (EC 1.5.1.3), encoded by Bind_1729. KEGG R02235.
- H(+) + NADH(2-) + dihydrofolate(2-) ⇌ (6S)-5,6,7,8-tetrahydrofolate + NAD(+) in the intracellular. 5,6,7,8-tetrahydrofolate:NAD+ oxidoreductase (EC 1.5.1.3), encoded by Bind_1729. KEGG R00936.
- 2 H(+) + 2 NADH(2-) + folate ⇌ (6S)-5,6,7,8-tetrahydrofolate + 2 NAD(+) in the intracellular. 5,6,7,8-tetrahydrofolate:NAD+ oxidoreductase (EC 1.5.1.3), encoded by Bind_1729. KEGG R00937.
- H(+) + dihydrofolate(2-) + NADPH ⇌ NADP(+) + (6S)-5,6,7,8-tetrahydrofolate in the intracellular. 5,6,7,8-tetrahydrofolate:NADP+ oxidoreductase (EC 1.5.1.3), encoded by Bind_1729. KEGG R00939.
- H(+) + NADPH + folate ⇌ dihydrofolate(2-) + NADP(+) in the intracellular. dihydrofolate:NADP+ oxidoreductase (EC 1.5.1.3), encoded by Bind_1729. KEGG R02236.
- H(+) + dihydrofolate(2-) + ADP + phosphate ⇌ ATP + L-glutamate + 7,8-dihydropteroate in the intracellular. 7,8-dihydropteroate:L-glutamate ligase (ADP-forming) (EC 6.3.2.12, 6.3.2.17), encoded by Bind_1986. KEGG R02237.
- 2-Amino-4-hydroxy-6-hydroxymethyl-7,8-dihydropteridine diphosphate + 4-aminobenzoate ⇌ diphosphate(3-) + 7,8-dihydropteroate in the intracellular. 2-amino-4-hydroxy-6-hydroxymethyl-7,8-dihydropteridine-diphosphate:4-aminobenzoate 2-amino-4-hydroxydihydropteridine-6-methenyltransferase (EC 2.5.1.15), encoded by Bind_0147. KEGG R03067.
- H2O + 7,8-dihydropteroate ⇌ 4-aminobenzoate + 2-amino-6-(hydroxymethyl)-7,8-dihydropteridin-4-ol in the intracellular. 2-amino-4-hydroxy-6-hydroxymethyl-7,8-dihydropteridine:4-aminobenzoate 2-amino-4-hydroxydihydropteridine-6-methenyltransferase (EC 2.5.1.15), encoded by Bind_0147. KEGG R03066.
- H(+) + 2-Amino-4-hydroxy-6-hydroxymethyl-7,8-dihydropteridine diphosphate + AMP ⇌ ATP + 2-amino-6-(hydroxymethyl)-7,8-dihydropteridin-4-ol in the intracellular. ATP:2-amino-4-hydroxy-6-hydroxymethyl-7,8-dihydropteridine 6'-pyrophosphotransferase (EC 2.7.6.3), encoded by Bind_0146. KEGG R03503.
- 7,8-dihydroneopterin ⇌ glycolaldehyde + 2-amino-6-(hydroxymethyl)-7,8-dihydropteridin-4-ol in the intracellular. 2-amino-4-hydroxy-6-(D-erythro-1,2,3-trihydroxypropyl)-7,8-dihydropteridine glycolaldehyde-lyase (EC 4.1.2.25), encoded by Bind_3577. KEGG R03504.
- H2O + GTP ⇌ diphosphate(3-) + cyclic pyranopterin monophosphate hydrate in the intracellular. GTP 8,9-lyase (cyclic pyranopterin monophosphate-forming) (EC 4.1.99.18), encoded by Bind_1417 or Bind_1785. KEGG R09394.
- cyclic pyranopterin monophosphate hydrate + 2 a sulfur acceptor ⇌ Molybdopterin in the intracellular. R09395, encoded by Bind_1714 or Bind_1715. KEGG R09395.
- chorismate(2-) + L-glutamine zwitterion ⇌ 4-amino-4-deoxychorismate(1-) + L-glutamate in the intracellular. chorismate:L-glutamine aminotransferase (EC 2.6.1.85), encoded by Bind_1137 or Bind_1138. KEGG R01716.
- Tetrahydrofolyl-[Glu](n) + ATP + L-glutamate ⇌ Tetrahydrofolyl-[Glu](n) + ADP + phosphate in the intracellular. Tetrahydrofolyl-[Glu](n):L-glutamate gamma-ligase (ADP-forming) (EC 6.3.2.17), encoded by Bind_1986. KEGG R04241.
- ATP + (6S)-5,6,7,8-tetrahydrofolate + L-glutamate ⇌ a tetrahydrofolate-glutamate + ADP + phosphate in the intracellular. Tetrahydrofolate:L-glutamate gamma-ligase (ADP-forming) (EC 6.3.2.17), encoded by Bind_1986. KEGG R00942.
- 2 H(+) + 2 NADPH + folate ⇌ 2 NADP(+) + (6S)-5,6,7,8-tetrahydrofolate in the intracellular. 5,6,7,8-tetrahydrofolate:NADP+ oxidoreductase (EC 1.5.1.3), encoded by Bind_1729. KEGG R00940.
- 3 H(+) + 7-cyano-7-deazaguanine + 2 NADPH ⇌ 7-ammoniomethyl-7-deazaguanine + 2 NADP(+) in the intracellular. 7-aminomethyl-7-carbaguanine:NADP+ oxidoreductase (EC 1.7.1.13), encoded by Bind_1463. KEGG R07605.
- H(+) + H2O + GTP ⇌ Formamidopyrimidine nucleoside triphosphate in the intracellular. GTP 8,9-hydrolase (EC 3.5.4.16), encoded by Bind_1576. KEGG R00428.
- H2O + Formamidopyrimidine nucleoside triphosphate ⇌ 2 H(+) + formate + triaminopyrimidine triphosphate in the intracellular. formamidopyrimidine nucleoside triphosphate amidohydrolase (EC 3.5.4.16), encoded by Bind_1576. KEGG R05046.
- H(+) + triaminopyrimidine triphosphate ⇌ 2,5-Diamino-6-(5'-triphosphoryl-3',4'-trihydroxy-2'-oxopentyl)- amino-4-oxopyrimidine in the intracellular. 2,5-Diaminopyrimidine nucleoside triphosphate mutase (EC 3.5.4.16), encoded by Bind_1576. KEGG R05048.
- H(+) + H2O + 7,8-dihydroneopterin 3'-triphosphate(4-) ⇌ 2,5-Diamino-6-(5'-triphosphoryl-3',4'-trihydroxy-2'-oxopentyl)- amino-4-oxopyrimidine in the intracellular. 2-Amino-4-hydroxy-6-(erythro-1,2,3-trihydroxypropyl) dihydropteridine triphosphate hydrolase (EC 3.5.4.16), encoded by Bind_1576. KEGG R04639.
- H(+) + H2O + 7-cyano-7-deazaguanine + ADP + phosphate ⇌ NH4(+) + ATP + 7-carboxy-7-deazaguanine in the intracellular. 7-carboxy-7-carbaguanine:ammonia ligase (ADP-forming) (EC 6.3.4.20), encoded by Bind_0258. KEGG R09978.
- 3 H2O + 7,8-dihydroneopterin 3'-triphosphate(4-) ⇌ 2 H(+) + 3 phosphate + 7,8-dihydroneopterin in the intracellular. 2-Amino-4-hydroxy-6-(erythro-1,2,3-trihydroxypropyl) dihydropteridine triphosphate phosphohydrolase (alkaline optimum) (EC 3.1.3.1), encoded by Bind_1503. KEGG R04620.
- H(+) + triphosphate(4-) + 6-pyruvoyl-5,6,7,8-tetrahydropterin ⇌ H(+) + 7,8-dihydroneopterin 3'-triphosphate(4-) in the intracellular. 2-amino-4-hydroxy-6-(erythro-1,2,3-trihydroxypropyl) dihydropteridine triphosphate lyase (EC 4.2.3.12), encoded by Bind_2178. KEGG R04286.
- H(+) + H2O + 7,8-dihydroneopterin 3'-triphosphate(4-) ⇌ 2 H(+) + 6-carboxy-5,6,7,8-tetrahydropterin + triphosphate(4-) + acetaldehyde in the intracellular. 7,8-dihydroneopterin 3'-triphosphate acetaldehyde-lyase (6-carboxy-5,6,7,8-tetrahydropterin and triphosphate-forming) (EC 4.1.2.50), encoded by Bind_2178. KEGG R09959.